poly(ribitol phosphate) wall teichoic acid biosynthesis I (B. subtilis) in Klebsiella variicola
Subsystem of Klebsiella_variicola_Metacyc (JunGeng/Microbiota-D3), a genome-scale metabolic model of Klebsiella variicola. It holds 3 reactions and 3 genes.

1. undecaprenyl-phosphate N-acetylglucosaminyl 1-phosphate transferase;UDP-N-acetylglucosaminemdashundecaprenyl-phosphate N-acetylglucosaminephosphotransferase, EC 2.7.8.33
   di-trans,octa-cis-undecaprenyl phosphate + UDP-N-acetyl-alpha-D-glucosamine → N-acetyl-alpha-D-glucosaminyldiphospho-ditrans,octacis-undecaprenol + UMP  (system)
   Genes: WP_004886849.1

2. teichoic acid transporter
   ATP + H2O → ADP + H+ + phosphate  (system)
   Genes: WP_012541096.1

3. UDP-N-acetylglucosamine 2-epimerase;UDP-N-acetyl glucosamine 2-epimerase, EC 5.1.3.14
   UDP-N-acetyl-alpha-D-glucosamine ⇌ UDP-N-acetyl-alpha-D-mannosamine  (system)
   Genes: WP_008807966.1

Genes: WP_004886849.1, WP_012541096.1, WP_008807966.1